Alternate Carbon and Nitrogen source, Dipeptide Metabolism in an organism or community that the file does not name
Subsystem of 8209 (SBRG/Pseudomonas_putida_GEMs), a genome-scale metabolic model of an organism or community that the file does not name. It holds 14 reactions and 3 genes.
The model file names no subsystems; reactions are grouped by the subsystem or pathway that their identifiers have in BiGG, VMH, KEGG or MetaCyc, so a group may be only a fragment of its pathway.

1. 1 Pyrroline 2 carboxylate cyclation (1P2CBXLCYCL)
   5-Amino-2-oxopentanoate <=> 1-Pyrroline-2-carboxylate + H2O + H+  (cytosol)
   Genes: PP_s0001

2. aminopeptidase Ala His (AMPTASEAH), EC 3.4.11.2
   L alaninylhistidine + H2O => L-Alanine + L-Histidine  (cytosol)
   Genes: PP_0980 or PP_2017

3. aminopeptidase Ala Leu (AMPTASEAL), EC 3.4.11.2
   L alaninylleucine + H2O => L-Alanine + L-Leucine  (cytosol)
   Genes: PP_0980 or PP_2017

4. aminopeptidase Ala Thr (AMPTASEAT), EC 3.4.11.2
   L alaninylthreonine + H2O => L-Alanine + L-Threonine  (cytosol)
   Genes: PP_0980 or PP_2017

5. aminopeptidase Ala Trp (AMPTASEATRP), EC 3.4.11.2
   L alaninyltryptophan + H2O => L-Alanine + L-Tryptophan  (cytosol)
   Genes: PP_0980 or PP_2017

6. aminopeptidase Gly Gly (GLYGLYCNc), EC 3.4.11.2
   Glycylglycine + H2O => 2 Glycine  (cytosol)
   Genes: PP_0980 or PP_2017
   MetaNetX MNXR100345

7. aminopeptidase Gly Gln (AMPTASEGGLN), EC 3.4.11.2
   L glycinylglutamine + H2O => L-Glutamine + Glycine  (cytosol)
   Genes: PP_0980 or PP_2017

8. aminopeptidase Gly Glu (AMPTASEGGLU), EC 3.4.11.2
   L glycinylglutamate + H2O => L-Glutamate + Glycine  (cytosol)
   Genes: PP_0980 or PP_2017

9. aminopeptidase Gly Met (AMPTASEGM), EC 3.4.11.2
   L Glycinylmethionine + H2O => Glycine + L-Methionine  (cytosol)
   Genes: PP_0980 or PP_2017

10. aminopeptidase Gly Phe (GLYPHEHYc), EC 3.4.11.2
   Glycylphenylalanine + H2O => Glycine + L-Phenylalanine  (cytosol)
   Genes: PP_2017 or PP_0980

11. aminopeptidase Gly Ser (AMPTASEGS), EC 3.4.11.2
   L glycinylserine + H2O => Glycine + L-Serine  (cytosol)
   Genes: PP_0980 or PP_2017

12. aminopeptidase His Gly (AMPTASEHG), EC 3.4.11.2
   H2O + L histidinylglycine => Glycine + L-Histidine  (cytosol)
   Genes: PP_0980 or PP_2017

13. aminopeptidase His His (AMPTASEHH), EC 3.4.11.2
   H2O + L histidinylhistidine => 2 L-Histidine  (cytosol)
   Genes: PP_0980 or PP_2017

14. aminopeptidase LeuLeu (LEULEULAPc), EC 3.4.11.2
   H2O + Leucylleucine => 2 L-Leucine  (cytosol)
   Genes: PP_0980 or PP_2017
   MetaNetX MNXR101050